A KEGG organism pathway
Organism: Babylonia areolata (ivory shell) (Eukaryotes > Animals > other Protostomes > Mollusks)
Derived from the reference map by orthology, which does not show that the pathway is active here.
Only part of this genome's gene assignments is listed here. (part 1 of 2)

[Reaction sequence 1]
1) Acetyl-CoA <=> Acetoacetyl-CoA. 2 Acetyl-CoA <=> CoA + Acetoacetyl-CoA (R00238, EC 2.3.1.16). Catalysed by acetyl-CoA acyltransferase 2: 143300972; acetyl-CoA acyltransferase: 143279932; acetyl-CoA acyltransferase 1: 143301497.
2) Acetoacetyl-CoA + Acetyl-CoA <=> (S)-3-Hydroxy-3-methylglutaryl-CoA. (S)-3-Hydroxy-3-methylglutaryl-CoA + CoA <=> Acetyl-CoA + H2O + Acetoacetyl-CoA (R01978, EC 2.3.3.10). Catalysed by hydroxymethylglutaryl-CoA synthase: 143295242.
3) (S)-3-Hydroxy-3-methylglutaryl-CoA <=> (R)-Mevalonate. (R)-Mevalonate + CoA + 2 NADP+ <=> (S)-3-Hydroxy-3-methylglutaryl-CoA + 2 NADPH + 2 H+ (R02082, EC 1.1.1.34). Catalysed by hydroxymethylglutaryl-CoA reductase (NADPH): 143281901.
4) (R)-Mevalonate <=> (R)-5-Phosphomevalonate. ATP + (R)-Mevalonate <=> ADP + (R)-5-Phosphomevalonate (R02245, EC 2.7.1.36). Catalysed by mevalonate kinase: 143288566.
5) (R)-5-Phosphomevalonate <=> (R)-5-Diphosphomevalonate. ATP + (R)-5-Phosphomevalonate <=> ADP + (R)-5-Diphosphomevalonate (R03245, EC 2.7.4.2). Catalysed by phosphomevalonate kinase: 143297372.
6) (R)-5-Diphosphomevalonate <=> Isopentenyl diphosphate. ATP + (R)-5-Diphosphomevalonate <=> ADP + Orthophosphate + Isopentenyl diphosphate + CO2 (R01121, EC 4.1.1.33). Catalysed by diphosphomevalonate decarboxylase: 143285410.
7) Isopentenyl diphosphate <=> Dimethylallyl diphosphate (R01123, EC 5.3.3.2). Catalysed by isopentenyl-diphosphate Delta-isomerase: 143275204.

[Reaction sequence 2 (genes listed for only part of it)]
1) Glycine <=> 5-Aminolevulinate. Succinyl-CoA + Glycine <=> 5-Aminolevulinate + CoA + CO2 (R00830, EC 2.3.1.37). Catalysed by 5-aminolevulinate synthase: 143299463.
2) 5-Aminolevulinate <=> Porphobilinogen. 2 5-Aminolevulinate <=> Porphobilinogen + 2 H2O (R00036, EC 4.2.1.24). Catalysed by porphobilinogen synthase: 143289717.
3) Porphobilinogen <=> Hydroxymethylbilane. Reaction R00084.
4) Hydroxymethylbilane <=> Uroporphyrinogen III. Hydroxymethylbilane <=> Uroporphyrinogen III + H2O (R03165, EC 4.2.1.75). Catalysed by uroporphyrinogen-III synthase: 143294295.
5) Uroporphyrinogen III <=> Coproporphyrinogen III. Uroporphyrinogen III <=> Coproporphyrinogen III + 4 CO2 (R03197, EC 4.1.1.37). Catalysed by uroporphyrinogen decarboxylase: 143295432.
6) Coproporphyrinogen III <=> Protoporphyrinogen IX. Coproporphyrinogen III + Oxygen <=> Protoporphyrinogen IX + 2 CO2 + 2 H2O (R03220, EC 1.3.3.3). Catalysed by coproporphyrinogen III oxidase: 143283113.
7) Protoporphyrinogen IX <=> Protoporphyrin. Protoporphyrinogen IX + 3 Oxygen <=> Protoporphyrin + 3 Hydrogen peroxide (R03222, EC 1.3.3.4). Catalysed by protoporphyrinogen/coproporphyrinogen III oxidase: 143289245.
8) Protoporphyrin <=> Heme. Protoporphyrin + Fe2+ <=> Heme + 2 H+ (R00310, EC 4.98.1.1). Catalysed by protoporphyrin/coproporphyrin ferrochelatase: 143277853.

[Reaction sequence 3]
1) Dimethylallyl diphosphate + Isopentenyl diphosphate <=> Geranyl diphosphate. Dimethylallyl diphosphate + Isopentenyl diphosphate <=> Diphosphate + Geranyl diphosphate (R01658, EC 2.5.1.1). Catalysed by farnesyl diphosphate synthase: 143286392; geranylgeranyl diphosphate synthase, type III: 143285562.
2) Geranyl diphosphate + Isopentenyl diphosphate <=> trans,trans-Farnesyl diphosphate. Geranyl diphosphate + Isopentenyl diphosphate <=> Diphosphate + trans,trans-Farnesyl diphosphate (R02003, EC 2.5.1.10). Catalysed by farnesyl diphosphate synthase: 143286392; geranylgeranyl diphosphate synthase, type III: 143285562.
3) trans,trans-Farnesyl diphosphate + Isopentenyl diphosphate <=> Geranylgeranyl diphosphate. trans,trans-Farnesyl diphosphate + Isopentenyl diphosphate <=> Diphosphate + Geranylgeranyl diphosphate (R02061, EC 2.5.1.29). Catalysed by geranylgeranyl diphosphate synthase, type III: 143285562.

[Reaction sequence 4 (genes listed for only part of it)]
1) Ammonia <=> L-Glutamine. Reaction R00253.
2) L-Glutamine <=> Carbamoyl phosphate. 2 ATP + L-Glutamine + HCO3- + H2O <=> 2 ADP + Orthophosphate + L-Glutamate + Carbamoyl phosphate (R00575, EC 6.3.5.5). Catalysed by carbamoyl-phosphate synthase / aspartate carbamoyltransferase / dihydroorotase: 143294688.
3) Carbamoyl phosphate <=> L-Citrulline. Carbamoyl phosphate + L-Ornithine <=> Orthophosphate + L-Citrulline (R01398, EC 2.1.3.3). Catalysed by ornithine carbamoyltransferase: 143282847.
4) L-Citrulline <=> N-(L-Arginino)succinate. ATP + L-Citrulline + L-Aspartate <=> AMP + Diphosphate + N-(L-Arginino)succinate (R01954, EC 6.3.4.5). Catalysed by argininosuccinate synthase: 143289801.
5) N-(L-Arginino)succinate <=> L-Arginine. N-(L-Arginino)succinate <=> Fumarate + L-Arginine (R01086, EC 4.3.2.1). Catalysed by argininosuccinate lyase: 143288573.
6) L-Arginine <=> CO2 + Ammonia. Reaction R13308.

[Further reactions]
* Obtusifoliol <=> 4alpha-Methyl-5alpha-ergosta-8,14,24(28)-trien-3beta-ol. Obtusifoliol + 3 [Reduced NADPH---hemoprotein reductase] + 3 Oxygen <=> 4alpha-Methyl-5alpha-ergosta-8,14,24(28)-trien-3beta-ol + Formate + 3 [Oxidized NADPH---hemoprotein reductase] + 4 H2O (R05731, EC 1.14.14.154). Catalysed by sterol 14alpha-demethylase: 143294361.
* 4alpha-Methylfecosterol <=> 24-Methylenelophenol (R07484, EC 5.3.3.5). Catalysed by cholestenol Delta-isomerase: 143285196.
* Delta7-Avenasterol <=> 5-Dehydroavenasterol. Delta7-Avenasterol + 2 Ferrocytochrome b5 + Oxygen + 2 H+ <=> 5-Dehydroavenasterol + 2 Ferricytochrome b5 + 2 H2O (R07486, EC 1.14.19.20). Catalysed by Delta7-sterol 5-desaturase: 143291591.
* Isofucosterol <=> beta-Sitosterol. Isofucosterol + NADPH + H+ <=> beta-Sitosterol + NADP+ (R07488, EC 1.3.1.-). Catalysed by Delta24-sterol reductase: 143280175.
* Episterol <=> 5-Dehydroepisterol. Episterol + 2 Ferrocytochrome b5 + Oxygen + 2 H+ <=> 5-Dehydroepisterol + 2 Ferricytochrome b5 + 2 H2O (R07491, EC 1.14.19.20). Catalysed by Delta7-sterol 5-desaturase: 143291591.
* 24-Methylenecholesterol <=> Campesterol. 24-Methylenecholesterol + NADPH + H+ <=> Campesterol + NADP+ (R07493, EC 1.3.1.-). Catalysed by Delta24-sterol reductase: 143280175.
* trans,trans-Farnesyl diphosphate <=> Presqualene diphosphate. 2 trans,trans-Farnesyl diphosphate <=> Diphosphate + Presqualene diphosphate (R00702, EC 2.5.1.21). Catalysed by farnesyl-diphosphate farnesyltransferase: 143291191.
* Presqualene diphosphate <=> Squalene. Presqualene diphosphate + NADPH + H+ <=> Diphosphate + Squalene + NADP+ (R02872, EC 2.5.1.21). Catalysed by farnesyl-diphosphate farnesyltransferase: 143291191.
* (S)-2,3-Epoxysqualene <=> Lanosterol (R03199, EC 5.4.99.7). Catalysed by lanosterol synthase: 143293531.
* Lanosterol <=> 4,4-Dimethyl-5alpha-cholesta-8,14,24-trien-3beta-ol. Lanosterol + 3 [Reduced NADPH---hemoprotein reductase] + 3 Oxygen <=> 4,4-Dimethyl-5alpha-cholesta-8,14,24-trien-3beta-ol + Formate + 3 [Oxidized NADPH---hemoprotein reductase] + 4 H2O (R05640, EC 1.14.14.154). Catalysed by sterol 14alpha-demethylase: 143294361.
* 4,4-Dimethyl-5alpha-cholesta-8,14,24-trien-3beta-ol <=> 14-Demethyllanosterol. 14-Demethyllanosterol + NADP+ <=> 4,4-Dimethyl-5alpha-cholesta-8,14,24-trien-3beta-ol + NADPH + H+ (R05639, EC 1.3.1.70). Catalysed by Delta14-sterol reductase (lamin-B receptor): 143296696.
* 14-Demethyllanosterol <=> 4alpha-Methylzymosterol-4-carboxylate. 14-Demethyllanosterol + 6 Ferrocytochrome b5 + 3 Oxygen + 6 H+ <=> 4alpha-Methylzymosterol-4-carboxylate + 6 Ferricytochrome b5 + 4 H2O (R07509, EC 1.14.18.9). Catalysed by methylsterol monooxygenase: 143290283.
* 4alpha-Methylzymosterol-4-carboxylate <=> 3-Keto-4-methylzymosterol. 4alpha-Methylzymosterol-4-carboxylate + NADP+ <=> 3-Keto-4-methylzymosterol + NADPH + H+ + CO2 (R07494, EC 1.1.1.170). Catalysed by sterol-4alpha-carboxylate 3-dehydrogenase (decarboxylating): 143298748.
* 3-Keto-4-methylzymosterol <=> 4alpha-Methylzymosterol. 3-Keto-4-methylzymosterol + NADPH + H+ <=> 4alpha-Methylzymosterol + NADP+ (R07495, EC 1.1.1.270). Catalysed by 17beta-estradiol 17-dehydrogenase / 3beta-hydroxysteroid 3-dehydrogenase: 143293610.
* 4alpha-Methylzymosterol <=> 4alpha-Carboxy-5alpha-cholesta-8,24-dien-3beta-ol. 4alpha-Methylzymosterol + 6 Ferrocytochrome b5 + 3 Oxygen + 6 H+ <=> 4alpha-Carboxy-5alpha-cholesta-8,24-dien-3beta-ol + 6 Ferricytochrome b5 + 4 H2O (R12403, EC 1.14.18.9). Catalysed by methylsterol monooxygenase: 143290283.
* 4alpha-Carboxy-5alpha-cholesta-8,24-dien-3beta-ol <=> Zymosterone. 4alpha-Carboxy-5alpha-cholesta-8,24-dien-3beta-ol + NADP+ <=> Zymosterone + NADPH + H+ + CO2 (R12404, EC 1.1.1.170). Catalysed by sterol-4alpha-carboxylate 3-dehydrogenase (decarboxylating): 143298748.
* Zymosterone <=> Zymosterol. Zymosterone + NADPH + H+ <=> Zymosterol + NADP+ (R12405, EC 1.1.1.270). Catalysed by 17beta-estradiol 17-dehydrogenase / 3beta-hydroxysteroid 3-dehydrogenase: 143293610.
* (9S,13S,15Z)-12-Oxo-10,11-dihydrophyto-15-enoate <=> OPC8-CoA. ATP + (9S,13S,15Z)-12-Oxo-10,11-dihydrophyto-15-enoate + CoA <=> AMP + Diphosphate + OPC8-CoA (R07887, EC 6.2.1.-). Catalysed by OPC-8:0 CoA ligase 1: 143281540.
* 3-Oxo-OPC8-CoA <=> OPC6-CoA. OPC6-CoA + Acetyl-CoA <=> CoA + 3-Oxo-OPC8-CoA (R07891, EC 2.3.1.16). Catalysed by acetyl-CoA acyltransferase 1: 143301497.
* 3-Oxo-OPC6-CoA <=> OPC4-CoA. OPC4-CoA + Acetyl-CoA <=> CoA + 3-Oxo-OPC6-CoA (R07895, EC 2.3.1.16). Catalysed by acetyl-CoA acyltransferase 1: 143301497.
* 3-Oxo-OPC4-CoA <=> (+)-7-Isojasmonic acid CoA. (+)-7-Isojasmonic acid CoA + Acetyl-CoA <=> CoA + 3-Oxo-OPC4-CoA (R07899, EC 2.3.1.16). Catalysed by acetyl-CoA acyltransferase 1: 143301497.
* 4-Coumarate <=> p-Coumaroyl-CoA. ATP + 4-Coumarate + CoA <=> AMP + Diphosphate + p-Coumaroyl-CoA (R01616, EC 6.2.1.12). Catalysed by 4-coumarate--CoA ligase: 143293956.
* Caffeoyl-CoA <=> Feruloyl-CoA. S-Adenosyl-L-methionine + Caffeoyl-CoA <=> S-Adenosyl-L-homocysteine + Feruloyl-CoA (R01942, EC 2.1.1.104). Catalysed by caffeoyl-CoA O-methyltransferase: 143289471, 143289472, 143289473.
* 2,3-Dimethyl-5-phytylquinol <=> gamma-Tocopherol (R07502, EC 5.5.1.24). Catalysed by tocopherol cyclase: 143288636.
* 2-Methyl-6-phytylquinol <=> delta-Tocopherol (R07503, EC 5.5.1.24). Catalysed by tocopherol cyclase: 143288636.
* 6-Geranylgeranyl-2,3-dimethylbenzene-1,4-diol <=> gamma-Tocotrienol. gamma-Tocotrienol <=> 6-Geranylgeranyl-2,3-dimethylbenzene-1,4-diol (R10624, EC 5.5.1.24). Catalysed by tocopherol cyclase: 143288636.
* 6-Geranylgeranyl-2-methylbenzene-1,4-diol <=> delta-Tocotrienol. delta-Tocotrienol <=> 6-Geranylgeranyl-2-methylbenzene-1,4-diol (R10623, EC 5.5.1.24). Catalysed by tocopherol cyclase: 143288636.
* 3-Methyl-2-oxobutanoic acid <=> L-Valine. L-Valine + 2-Oxoglutarate <=> 3-Methyl-2-oxobutanoic acid + L-Glutamate (R01214, EC 2.6.1.42). Catalysed by branched-chain amino acid aminotransferase: 143286597.
* (S)-3-Methyl-2-oxopentanoic acid <=> L-Isoleucine. L-Isoleucine + 2-Oxoglutarate <=> (S)-3-Methyl-2-oxopentanoic acid + L-Glutamate (R02199, EC 2.6.1.42). Catalysed by branched-chain amino acid aminotransferase: 143286597.
* L-Glutamate <=> L-Glutamyl-tRNA(Glu). tRNA(Glu) + L-Glutamate + ATP <=> L-Glutamyl-tRNA(Glu) + Diphosphate + AMP (R05578, EC 6.1.1.17). Catalysed by glutamyl-tRNA synthetase: 143275476; bifunctional glutamyl/prolyl-tRNA synthetase: 143281064.
* 2-Phosphoglycolate <=> Glycolate. 2-Phosphoglycolate + H2O <=> Glycolate + Orthophosphate (R01334, EC 3.1.3.18). Catalysed by phosphoglycolate phosphatase: 143282792.
* Glyoxylate + L-Glutamate <=> 2-Oxoglutarate + Glycine. Glycine + 2-Oxoglutarate <=> Glyoxylate + L-Glutamate (R00372, EC 2.6.1.44). Catalysed by alanine-glyoxylate transaminase / (R)-3-amino-2-methylpropionate-pyruvate transaminase: 143285700; alanine-glyoxylate transaminase / serine-glyoxylate transaminase / serine-pyruvate transaminase: 143287439.
* L-Serine + Glyoxylate <=> Hydroxypyruvate + Glycine (R00588, EC 2.6.1.45). Catalysed by alanine-glyoxylate transaminase / serine-glyoxylate transaminase / serine-pyruvate transaminase: 143287439.
* Glycine <=> Ammonia. Glycine + Tetrahydrofolate + NAD+ <=> 5,10-Methylenetetrahydrofolate + Ammonia + CO2 + NADH + H+ (R01221, EC 1.4.1.27). Catalysed by dihydrolipoyl dehydrogenase: 143299680; glycine cleavage system T protein (aminomethyltransferase): 143284632; glycine cleavage system H protein: 143285811.
* Riboflavin <=> FMN. ATP + Riboflavin <=> ADP + FMN (R00549, EC 2.7.1.26). Catalysed by riboflavin kinase: 143278111.
* 4-Hydroxybenzoate + all-trans-Polyprenyl diphosphate <=> 4-Hydroxy-3-polyprenylbenzoate. all-trans-Polyprenyl diphosphate + 4-Hydroxybenzoate <=> 4-Hydroxy-3-polyprenylbenzoate + Diphosphate (R05000, EC 2.5.1.39). Catalysed by 4-hydroxybenzoate polyprenyltransferase: 143284745.
* 2-Methoxy-6-all-trans-polyprenyl-1,4-benzoquinol <=> 5-Methoxy-2-methyl-3-(all-trans-polyprenyl)benzene-1,4-diol. S-Adenosyl-L-methionine + 2-Methoxy-6-all-trans-polyprenyl-1,4-benzoquinol <=> S-Adenosyl-L-homocysteine + 5-Methoxy-2-methyl-3-(all-trans-polyprenyl)benzene-1,4-diol (R09737, EC 2.1.1.201). Catalysed by 2-methoxy-6-polyprenyl-1,4-benzoquinol methylase: 143302172.
* (22S)-22-Hydroxycampest-4-en-3-one <=> 22alpha-Hydroxy-5alpha-campestan-3-one. (22S)-22-Hydroxycampest-4-en-3-one + NADPH + H+ <=> 22alpha-Hydroxy-5alpha-campestan-3-one + NADP+ (R07447, EC 1.3.1.22). Catalysed by steroid 5-alpha-reductase: 143295097.
* D-Mannose 6-phosphate <=> D-Mannose 1-phosphate (R01818, EC 5.4.2.8). Catalysed by phosphomannomutase: 143281601.
* D-Mannose 1-phosphate <=> GDP-mannose. GTP + D-Mannose 1-phosphate <=> Diphosphate + GDP-mannose (R00885, EC 2.7.7.13). Catalysed by mannose-1-phosphate guanylyltransferase: 143284786.
* LL-2,6-Diaminoheptanedioate <=> meso-2,6-Diaminoheptanedioate (R02735, EC 5.1.1.7). Catalysed by diaminopimelate epimerase: 143287874.
* Phosphoenolpyruvate <=> 3-Phosphonopyruvate (R00661, EC 5.4.2.9). Catalysed by phosphoenolpyruvate phosphomutase: 143274834.
* Acetyl-CoA + Oxaloacetate <=> Citrate. Citrate + CoA <=> Acetyl-CoA + H2O + Oxaloacetate (R00351, EC 2.3.3.1). Catalysed by citrate synthase: 143293476.
* (S)-Malate <=> Oxaloacetate. (S)-Malate + NAD+ <=> Oxaloacetate + NADH + H+ (R00342, EC 1.1.1.37). Catalysed by malate dehydrogenase: 143281425; malate dehydrogenase: 143288289.
* L-Aspartate <=> beta-Alanine. L-Aspartate <=> beta-Alanine + CO2 (R00489, EC 4.1.1.15). Catalysed by glutamate decarboxylase: 143276419.
* Phenylpyruvate <=> L-Phenylalanine. L-Phenylalanine + 2-Oxoglutarate <=> Phenylpyruvate + L-Glutamate (R00694, EC 2.6.1.1, 2.6.1.5). Catalysed by tyrosine aminotransferase: 143285468; aspartate aminotransferase, cytoplasmic: 143293711; aspartate aminotransferase, mitochondrial: 143286049; bifunctional aspartate aminotransferase and glutamate/aspartate-prephenate aminotransferase: 143276457.
* Prephenate <=> L-Arogenate. Oxaloacetate + L-Arogenate <=> L-Aspartate + Prephenate (R01731, EC 2.6.1.78). Catalysed by bifunctional aspartate aminotransferase and glutamate/aspartate-prephenate aminotransferase: 143276457.
* O-Acetyl-L-serine + Hydrogen sulfide <=> L-Cysteine. O-Acetyl-L-serine + Hydrogen sulfide <=> L-Cysteine + Acetate (R00897, EC 2.5.1.47). Catalysed by cysteine synthase: 143287287.
* 24-Methylenecholesterol <=> 24-epi-Campesterol. 24-Methylenecholesterol + NADPH + H+ <=> 24-epi-Campesterol + NADP+ (R11096, EC 1.3.1.-). Catalysed by Delta24-sterol reductase: 143280175.
* Campest-4-en-3-one <=> 5alpha-Campestan-3-one. Campest-4-en-3-one + NADPH + H+ <=> 5alpha-Campestan-3-one + NADP+ (R07429, EC 1.3.1.22). Catalysed by steroid 5-alpha-reductase: 143295097.
* trans,trans-Farnesyl diphosphate <=> ditrans,polycis-Polyprenyl diphosphate. trans,trans-Farnesyl diphosphate + n Isopentenyl diphosphate <=> ditrans,polycis-Polyprenyl diphosphate + n Diphosphate (R05556, EC 2.5.1.87). Catalysed by ditrans,polycis-polyprenyl diphosphate synthase: 143283156; dehydrodolichyl diphosphate syntase complex subunit NUS1: 143283430.
* trans,trans-Farnesyl diphosphate <=> all-trans-Decaprenyl diphosphate. trans,trans-Farnesyl diphosphate + 7 Isopentenyl diphosphate <=> all-trans-Decaprenyl diphosphate + 7 Diphosphate (R09249, EC 2.5.1.91). Catalysed by decaprenyl-diphosphate synthase subunit 2: 143282912.
* trans,trans-Farnesyl diphosphate <=> S-Farnesyl protein. trans,trans-Farnesyl diphosphate + Protein-cysteine <=> S-Farnesyl protein + Diphosphate (R09844, EC 2.5.1.58). Catalysed by protein farnesyltransferase subunit beta: 143280978; protein farnesyltransferase/geranylgeranyltransferase type-1 subunit alpha: 143296347.
* S-Farnesyl protein <=> Protein C-terminal S-farnesyl-L-cysteine. S-Farnesyl protein + H2O <=> Protein C-terminal S-farnesyl-L-cysteine + Peptide (R09845, EC 3.4.24.84). Catalysed by STE24 endopeptidase: 143283024; intramembrane prenyl-peptidase: 143295944.
* Protein C-terminal S-farnesyl-L-cysteine <=> Protein C-terminal S-farnesyl-L-cysteine methyl ester. S-Adenosyl-L-methionine + Protein C-terminal S-farnesyl-L-cysteine <=> S-Adenosyl-L-homocysteine + Protein C-terminal S-farnesyl-L-cysteine methyl ester (R04496, EC 2.1.1.100). Catalysed by protein-S-isoprenylcysteine O-methyltransferase: 143287447.
* Farnesylcysteine <=> 2-trans,6-trans-Farnesal. Farnesylcysteine + Oxygen + H2O <=> 2-trans,6-trans-Farnesal + L-Cysteine + Hydrogen peroxide (R09562, EC 1.8.3.5, 1.8.3.6). Catalysed by prenylcysteine oxidase / farnesylcysteine lyase: 143286980.
* Lanosterol <=> 4,4-Dimethyl-5alpha-cholesta-8,14,24-trien-3beta-ol. Lanosterol + 6 Reduced ferredoxin + 6 H+ + 3 Oxygen <=> 4,4-Dimethyl-5alpha-cholesta-8,14,24-trien-3beta-ol + Formate + 6 Oxidized ferredoxin + 4 H2O (R12323, EC 1.14.15.36). Catalysed by sterol 14alpha-demethylase: 143294361.
* Zymosterol <=> 5alpha-Cholest-8-en-3beta-ol. Zymosterol + NADPH + H+ <=> 5alpha-Cholest-8-en-3beta-ol + NADP+ (R07498, EC 1.3.1.72). Catalysed by Delta24-sterol reductase: 143280175.
* Acetyl-CoA + Oxaloacetate <=> Citrate. ATP + Citrate + CoA <=> ADP + Orthophosphate + Acetyl-CoA + Oxaloacetate (R00352, EC 2.3.3.8). Catalysed by ATP citrate (pro-S)-lyase: 143299210.
* Acetaldehyde <=> Acetate. Acetaldehyde + NAD+ + H2O <=> Acetate + NADH + H+ (R00710, EC 1.2.1.3). Catalysed by aldehyde dehydrogenase family 9 member A1: 143275282; aldehyde dehydrogenase family 7 member A1: 143281954.
* Propanoyl-CoA + Acetyl-CoA <=> 2-Methylacetoacetyl-CoA. Propanoyl-CoA + Acetyl-CoA <=> CoA + 2-Methylacetoacetyl-CoA (R00927, EC 2.3.1.16). Catalysed by acetyl-CoA acyltransferase 2: 143300972; acetyl-CoA acyltransferase: 143279932; acetyl-CoA acyltransferase 1: 143301497.
* cis-beta-D-Glucosyl-2-hydroxycinnamate <=> cis-2-Hydroxycinnamate. cis-beta-D-Glucosyl-2-hydroxycinnamate + H2O <=> cis-2-Hydroxycinnamate + D-Glucose (R04998, EC 3.2.1.21). Catalysed by beta-glucosidase: 143289951.
* trans-Cinnamate <=> Cinnamoyl-CoA. ATP + trans-Cinnamate + CoA <=> AMP + Diphosphate + Cinnamoyl-CoA (R02255, EC 6.2.1.12). Catalysed by 4-coumarate--CoA ligase: 143293956.
* Very-long-chain acyl-CoA + Malonyl-CoA <=> Very-long-chain 3-oxoacyl-CoA. Very-long-chain acyl-CoA + Malonyl-CoA <=> Very-long-chain 3-oxoacyl-CoA + CO2 + CoA (R10825, EC 2.3.1.199). Catalysed by elongation of very long chain fatty acids protein 6: 143292736; elongation of very long chain fatty acids protein 5: 143279806; elongation of very long chain fatty acids protein 7: 143279911.
* 4-Hydroxybenzoate + all-trans-Nonaprenyl diphosphate <=> 3-Nonaprenyl-4-hydroxybenzoate. all-trans-Nonaprenyl diphosphate + 4-Hydroxybenzoate <=> Diphosphate + 3-Nonaprenyl-4-hydroxybenzoate (R07273, EC 2.5.1.39). Catalysed by 4-hydroxybenzoate polyprenyltransferase: 143284745.
* L-Aspartate <=> Oxaloacetate. L-Aspartate + 2-Oxoglutarate <=> Oxaloacetate + L-Glutamate (R00355, EC 2.6.1.1). Catalysed by aspartate aminotransferase, cytoplasmic: 143293711; aspartate aminotransferase, mitochondrial: 143286049.
* Pyruvate <=> Acetyl-CoA. Pyruvate + CoA + NAD+ <=> Acetyl-CoA + CO2 + NADH + H+ (R00209, EC 1.2.1.104). Catalysed by pyruvate dehydrogenase E1 component subunit alpha: 143283144, 143298069; pyruvate dehydrogenase E1 component subunit beta: 143284733; dihydrolipoyl dehydrogenase: 143299680.
* Caffeate <=> Caffeoyl-CoA. ATP + Caffeate + CoA <=> AMP + Diphosphate + Caffeoyl-CoA (R01943, EC 6.2.1.12). Catalysed by 4-coumarate--CoA ligase: 143293956.
* Ferulate <=> Feruloyl-CoA. ATP + Ferulate + CoA <=> AMP + Diphosphate + Feruloyl-CoA (R02194, EC 6.2.1.12). Catalysed by 4-coumarate--CoA ligase: 143293956.
* Sinapyl alcohol <=> Syringyl lignin (R03919, EC 1.11.1.7). Catalysed by peroxiredoxin 6: 143290012.
* 5-Hydroxyferuloyl-CoA <=> Sinapoyl-CoA. 5-Hydroxyferuloyl-CoA + S-Adenosyl-L-methionine <=> Sinapoyl-CoA + S-Adenosyl-L-homocysteine (R06578, EC 2.1.1.104). Catalysed by caffeoyl-CoA O-methyltransferase: 143289471, 143289472, 143289473.
* Sinapate <=> Sinapoyl-CoA. ATP + Sinapate + CoA <=> AMP + Diphosphate + Sinapoyl-CoA (R02221, EC 6.2.1.12). Catalysed by 4-coumarate--CoA ligase: 143293956.
* 5-Hydroxyferulic acid <=> 5-Hydroxyferuloyl-CoA. 5-Hydroxyferulic acid + CoA + ATP <=> 5-Hydroxyferuloyl-CoA + AMP + Diphosphate (R06583, EC 6.2.1.12). Catalysed by 4-coumarate--CoA ligase: 143293956.
* L-Tyrosine <=> 3-(4-Hydroxyphenyl)pyruvate. L-Tyrosine + 2-Oxoglutarate <=> 3-(4-Hydroxyphenyl)pyruvate + L-Glutamate (R00734, EC 2.6.1.1, 2.6.1.5). Catalysed by tyrosine aminotransferase: 143285468; aspartate aminotransferase, cytoplasmic: 143293711; aspartate aminotransferase, mitochondrial: 143286049; bifunctional aspartate aminotransferase and glutamate/aspartate-prephenate aminotransferase: 143276457.
* L-Tyrosine <=> 3,4-Dihydroxy-L-phenylalanine. L-Tyrosine + Tetrahydrobiopterin + Oxygen <=> 3,4-Dihydroxy-L-phenylalanine + 4a-Hydroxytetrahydrobiopterin (R07212, EC 1.14.16.2). Catalysed by tyrosine 3-monooxygenase: 143297883.
* Coniferyl alcohol <=> Guaiacyl lignin (R02596, EC 1.11.1.7). Catalysed by peroxiredoxin 6: 143290012.
* 4-Coumaryl alcohol <=> p-Hydroxyphenyl lignin (R04007, EC 1.11.1.7). Catalysed by peroxiredoxin 6: 143290012.
* Dimethylallyl diphosphate <=> tRNA containing 6-isopentenyladenosine. Dimethylallyl diphosphate + tRNA adenine <=> Diphosphate + tRNA containing 6-isopentenyladenosine (R01122, EC 2.5.1.75). Catalysed by tRNA dimethylallyltransferase: 143280007.
* Menaquinol <=> 2,3-Epoxymenaquinone. 2,3-Epoxymenaquinone + Gla protein + H2O <=> Menaquinol + Gla protein precursor + CO2 + Oxygen (R09991, EC 4.1.1.90). Catalysed by vitamin K-dependent gamma-carboxylase: 143293126.
* Phylloquinol <=> Vitamin K1 epoxide. Gla protein + Vitamin K1 epoxide + H2O <=> Gla protein precursor + Phylloquinol + CO2 + Oxygen (R05144, EC 4.1.1.90). Catalysed by vitamin K-dependent gamma-carboxylase: 143293126.
* L-Histidine <=> Histamine. L-Histidine <=> Histamine + CO2 (R01167, EC 4.1.1.22). Catalysed by histidine decarboxylase: 143277787.
* L-Glutamate <=> 2-Oxoglutarate. 2 L-Glutamate + NAD+ <=> L-Glutamine + 2-Oxoglutarate + NADH + H+ (R00093, EC 1.4.1.14). Catalysed by glutamate synthase (NADH): 143282637.
* 2-Oxoglutarate <=> Succinyl-CoA. 2-Oxoglutarate + CoA + NAD+ <=> Succinyl-CoA + CO2 + NADH + H+ (R08549, EC 1.2.1.105). Catalysed by 2-oxoglutarate dehydrogenase E1 component: 143294846; dihydrolipoyl dehydrogenase: 143299680; 2-oxoglutarate dehydrogenase E2 component (dihydrolipoamide succinyltransferase): 143296735.
* L-Glutamate <=> N-Acetyl-L-glutamate. Acetyl-CoA + L-Glutamate <=> CoA + N-Acetyl-L-glutamate (R00259, EC 2.3.1.1). Catalysed by N-acetylglutamate synthase: 143278226.
* Uroporphyrinogen I <=> Coproporphyrinogen I. Uroporphyrinogen I <=> Coproporphyrinogen I + 4 CO2 (R04972, EC 4.1.1.37). Catalysed by uroporphyrinogen decarboxylase: 143295432.
* Coproporphyrinogen III <=> Coproporphyrin III. Coproporphyrinogen III + 3 Oxygen <=> Coproporphyrin III + 3 Hydrogen peroxide (R04178, EC 1.3.3.15). Catalysed by protoporphyrinogen/coproporphyrinogen III oxidase: 143289245.
* Heme <=> Heme O. Heme + H2O + trans,trans-Farnesyl diphosphate <=> Heme O + Diphosphate (R07411, EC 2.5.1.141). Catalysed by heme o synthase: 143281099.
* 3-Phospho-D-glycerate <=> 3-Phospho-D-glyceroyl phosphate. ATP + 3-Phospho-D-glycerate <=> ADP + 3-Phospho-D-glyceroyl phosphate (R01512, EC 2.7.2.3). Catalysed by phosphoglycerate kinase: 143298496.
* L-Serine <=> Pyruvate. L-Serine <=> Pyruvate + Ammonia (R00220, EC 4.3.1.17, 4.3.1.19). Catalysed by threonine dehydratase: 143280058; L-serine/L-threonine ammonia-lyase: 143288547.
* L-Serine <=> O-Phospho-L-serine. O-Phospho-L-serine + H2O <=> L-Serine + Orthophosphate (R00582, EC 3.1.3.3). Catalysed by phosphoserine phosphatase: 143284675.
* O-Phospho-L-serine <=> 3-Phosphonooxypyruvate. O-Phospho-L-serine + 2-Oxoglutarate <=> 3-Phosphonooxypyruvate + L-Glutamate (R04173, EC 2.6.1.52). Catalysed by phosphoserine aminotransferase: 143277919.
* L-Serine <=> L-Cysteine. L-Serine + Hydrogen sulfide <=> L-Cysteine + H2O (R00891, EC 4.2.1.22). Catalysed by cystathionine beta-synthase: 143291568.
* L-Serine <=> L-Cystathionine. L-Serine + L-Homocysteine <=> L-Cystathionine + H2O (R01290, EC 4.2.1.22). Catalysed by cystathionine beta-synthase: 143291568.
* L-Cystathionine <=> L-Homocysteine. L-Cystathionine + H2O <=> L-Homocysteine + Ammonia + Pyruvate (R01286, EC 4.4.1.13). Catalysed by kynurenine---oxoglutarate transaminase / cysteine-S-conjugate beta-lyase / glutamine---phenylpyruvate transaminase: 143275890.
* L-Homocysteine <=> L-Methionine. 5-Methyltetrahydrofolate + L-Homocysteine <=> Tetrahydrofolate + L-Methionine (R00946, EC 2.1.1.13). Catalysed by 5-methyltetrahydrofolate--homocysteine methyltransferase: 143280954.
* 2-Oxo-5-methylthiopentanoic acid <=> Homomethionine. 2-Oxo-5-methylthiopentanoic acid + L-Amino acid <=> Homomethionine + 2-Oxo acid (R08622, EC 2.6.1.-). Catalysed by branched-chain amino acid aminotransferase: 143286597.
* D-Glycerate <=> 2-Phospho-D-glycerate. D-Glycerate + ATP <=> 2-Phospho-D-glycerate + ADP (R08572, EC 2.7.1.165). Catalysed by glycerate 2-kinase: 143300062.
* 2-Phospho-D-glycerate <=> Phosphoenolpyruvate. 2-Phospho-D-glycerate <=> Phosphoenolpyruvate + H2O (R00658, EC 4.2.1.11). Catalysed by enolase 4: 143275876.
* 2-Phospho-D-glycerate <=> 3-Phospho-D-glycerate (R01518, EC 5.4.2.11). Catalysed by 2,3-bisphosphoglycerate-dependent phosphoglycerate mutase: 143297773.
* Ammonia <=> L-Glutamine. L-Glutamine + H2O <=> L-Glutamate + Ammonia (R00256, EC 3.5.1.2, 6.3.5.5). Catalysed by glutaminase: 143276909; carbamoyl-phosphate synthase / aspartate carbamoyltransferase / dihydroorotase: 143294688.
* L-Proline <=> (S)-1-Pyrroline-5-carboxylate. L-Proline + NAD+ <=> (S)-1-Pyrroline-5-carboxylate + NADH + H+ (R01248, EC 1.5.1.2). Catalysed by pyrroline-5-carboxylate reductase: 143291151.
* L-Proline <=> (S)-1-Pyrroline-5-carboxylate. L-Proline + NADP+ <=> (S)-1-Pyrroline-5-carboxylate + NADPH + H+ (R01251, EC 1.5.1.2). Catalysed by pyrroline-5-carboxylate reductase: 143291151.
* L-Proline <=> (S)-1-Pyrroline-5-carboxylate. L-Proline + Quinone <=> (S)-1-Pyrroline-5-carboxylate + Hydroquinone (R01253, EC 1.5.5.2). Catalysed by proline dehydrogenase: 143288419.
* ATP + Glycerol <=> ADP + sn-Glycerol 3-phosphate (R00847, EC 2.7.1.30). Catalysed by glycerol kinase: 143277689.

Name of this pathway: Biosynthesis of secondary metabolites - Babylonia areolata (ivory shell)
KEGG pathway barl01110
Class: Pathway map
